filtered-Reactions.tbl (DriesClose/Validation-PaRMMoSaHN): UDP-N-acetyl-D-glucosamine biosynthesis I
Organism: an organism or community that the file does not name
9 reactions and 4 genes.

1. D-glucose-6-phosphate aldose-ketose-isomerase (rxn00558_c0), EC 5.3.1.9
   D-glucose-6-phosphate ⇌ D-fructose-6-phosphate  (cytosol)
   Genes: KDHFCO_12730
   KEGG R00771; MetaNetX MNXR106678

2. L-glutamine:D-fructose-6-phosphate isomerase (deaminating) (rxn00555_c0), EC 2.6.1.16, 5.3.1.19
   L-Glutamine + D-fructose-6-phosphate ⇌ L-Glutamate + D-Glucosamine phosphate  (cytosol)
   Genes: KDHFCO_07875
   KEGG R00768; MetaNetX MNXR106675

3. L-glutamine:D-fructose-6-phosphate isomerase (deaminating) (rxn15064_c0), EC 2.6.1.16, 5.3.1.19
   L-Glutamine + 6-O-phosphonato-beta-D-fructofuranose ⇌ L-Glutamate + D-Glucosamine phosphate  (cytosol)
   Genes: KDHFCO_07875

4. D-Glucosamine 1-phosphate 1,6-phosphomutase (rxn01485_c0), EC 5.4.2.10
   D-Glucosamine1-phosphate ⇌ D-Glucosamine phosphate  (cytosol)
   Genes: KDHFCO_02345
   KEGG R02060; MetaNetX MNXR102526

5. beta-D-Glucose 6-phosphate ketol-isomerase (rxn02380_c0), EC 5.3.1.9
   beta-D-Glucose 6-phosphate ⇌ D-fructose-6-phosphate  (cytosol)
   Genes: KDHFCO_12730

6. alpha-D-Glucose 6-phosphate ketol-isomerase (rxn01977_c0), EC 5.3.1.9
   D-glucose-6-phosphate ⇌ beta-D-Glucose 6-phosphate  (cytosol)
   Genes: KDHFCO_12730

7. Acetyl-CoA:D-glucosamine-1-phosphate N-acetyltransferase (rxn03638_c0), EC 2.3.1.157
   Acetyl-CoA + D-Glucosamine1-phosphate → H+ + CoA + N-Acetyl-D-glucosamine1-phosphate  (cytosol)
   Genes: KDHFCO_10725

8. UTP:N-acetyl-alpha-D-glucosamine-1-phosphate uridylyltransferase (rxn00293_c0), EC 2.7.7.23
   UTP + N-Acetyl-D-glucosamine1-phosphate ⇌ PPi + UDP-N-acetylglucosamine  (cytosol)
   Genes: KDHFCO_10725

9. alpha-D-Glucose 6-phosphate ketol-isomerase (rxn15364_c0), EC 5.3.1.9
   6-O-phosphonato-alpha-D-glucopyranose ⇌ 6-O-phosphonato-beta-D-fructofuranose  (cytosol)
   Genes: KDHFCO_12730